SRR9220730.asm1 (Gibbons-Lab/2021_microbiome_course_data): Fructose and mannose metabolism
Organism: an organism or community that the file does not name
6 reactions and 6 genes.
The model file names no subsystems; reactions are grouped by the subsystem or pathway that their identifiers have in BiGG, VMH, KEGG or MetaCyc, so a group may be only a fragment of its pathway.

1. A6PAG
   ATP + D-Galactose → ADP + D-Galactose 6-phosphate + H+  (cytosol)
   Genes: k141_32_8

2. A6PAG2
   ATP + Beta D-Galactose → ADP + D-Galactose 6-phosphate + H+  (cytosol)
   Genes: k141_32_8

3. ABFPT2
   ATP + Beta-D-fructose → ADP + D-Fructose 6-phosphate + H+  (cytosol)

4. D Fructose 1 phosphate D glyceraldehyde 3 phosphate lyase (FBA2), EC 4.1.2.13
   D-Fructose 1-phosphate ⇌ Dihydroxyacetone phosphate + D-Glyceraldehyde  (cytosol)
   Genes: k141_23_12

5. Mannose 1 phosphate guanylyltransferase (MAN1PT), EC 2.7.7.13
   GTP + H+ + D-Mannose 1-phosphate → GDP-D-mannose + Diphosphate  (cytosol)
   Genes: k141_21_7 or k141_52_24 or k141_69_22

6. D sorbitol dehydrogenase  D fructose producing (SBTD_D2), EC 1.1.1.14, 1.1.1.15
   NAD+ + D-Sorbitol → D-Fructose + H+ + NADH  (cytosol)
   Genes: k141_56_2